Generated by homology with MetaCyc database (JunGeng/Microbiota-D3): sucrose biosynthesis II
Organism: Ruminococcus sp. 5
3 reactions and 5 genes.

1. glucokinase;alpha-D-glucopyranose 6-kinase;ATP:D-glucose 6-phosphotransferase;hexokinase (GLUCOKIN-RXN), EC 2.7.1.1, 2.7.1.2
   ATP + D-Glucose -> ADP + D-glucose-6-phosphate + H+  (system)
   Genes: WP_008705887.1 or WP_008707079.1

2. phosphoglucomutase;alpha-phosphoglucomutase (PHOSPHOGLUCMUT-RXN), EC 5.4.2.2
   alpha-D-glucopyranose 1-phosphate <-> D-glucose-6-phosphate  (system)
   Genes: WP_008707777.1 or WP_020993812.1

3. phosphohexose isomerase;phosphoglucose isomerase;glucose-6-phosphate isomerase;Glucose-6-phosphate isomerase;glucose 6-phosphate isomerase (PGLUCISOM-RXN), EC 5.3.1.9
   D-glucose-6-phosphate <-> beta-D-fructofuranose 6-phosphate  (system)
   Genes: WP_008705267.1

Genes: WP_008705887.1, WP_008707079.1, WP_008707777.1, WP_020993812.1, WP_008705267.1